Nostoc-punctiforme (paromita98/RECONSTRUCTION-OF-GENOME-SCALE-METABOLIC-MODEL): 10-cis-heptadecenoyl-CoA degradation (yeast)
Organism: Nostoc punctiforme
19 reactions.

1. Succinyl-CoA:acetyl-CoA C-acyltransferase, EC 2.3.1.16
   CoA + 3-Oxoadipyl-CoA -> Acetyl-CoA + Succinyl-CoA  (cytosol)

2. acetyl-CoA:propanoyl-CoA 2-C-acetyltransferase, EC 2.3.1.16
   Acetyl-CoA + Propionyl-CoA <-> CoA + 2-Methylacetoacetyl-CoA  (cytosol)

3. butanoyl-CoA:acetyl-CoA C-butanoyltransferase, EC 2.3.1.16
   Acetyl-CoA + Butyryl-CoA <-> CoA + 3-Oxohexanoyl-CoA  (cytosol)

4. Octanoyl-CoA:acetyl-CoA C-acyltransferase, EC 2.3.1.16
   Acetyl-CoA + Octanoyl-CoA <-> CoA + 3-Oxodecanoyl-CoA  (cytosol)

5. myristoyl-CoA:acetylCoA C-myristoyltransferase, EC 2.3.1.16
   Acetyl-CoA + Myristoyl-CoA <-> CoA + 3-Oxopalmitoyl-CoA  (cytosol)

6. Decanoyl-CoA:acetyl-CoA C-acyltransferase, EC 2.3.1.16
   Acetyl-CoA + Decanoyl-CoA <-> CoA + 3-Oxododecanoyl-CoA  (cytosol)

7. Hexanoyl-CoA:acetyl-CoA C-acyltransferase, EC 2.3.1.16
   Acetyl-CoA + Hexanoyl-CoA <-> CoA + 3-Oxooctanoyl-CoA  (cytosol)

8. rxn03796, EC 2.3.1.16
   CoA + Benzoyl acetyl-CoA <-> H+ + Acetyl-CoA + Benzoyl-CoA  (cytosol)

9. Acyl-CoA:acetyl-CoA C-acyltransferase, EC 2.3.1.16
   Acetyl-CoA + Acyl-CoA <-> CoA + 3-Oxoacyl-CoA  (cytosol)

10. Lauroyl-CoA:acetyl-CoA C-acyltransferase, EC 2.3.1.16
   Acetyl-CoA + Lauroyl-CoA <-> CoA + 3-Oxotetradecanoyl-CoA  (cytosol)

11. rxn07681, EC 2.3.1.16
   Acetyl-CoA + OPC6-CoA <-> CoA + 3-Oxo-OPC8-CoA  (cytosol)

12. rxn07685, EC 2.3.1.16
   Acetyl-CoA + OPC4-CoA <-> CoA + 3-Oxo-OPC6-CoA  (cytosol)

13. rxn07689, EC 2.3.1.16
   Acetyl-CoA + (+)-7-Isojasmonic acid CoA <-> CoA + 3-Oxo-OPC4-CoA  (cytosol)

14. rxn07727, EC 2.3.1.16
   Acetyl-CoA + (4Z,7Z,10Z,13Z,16Z,19Z)-Docosahexaenoyl-CoA <-> CoA + (6Z,9Z,12Z,15Z,18Z,21Z)-3-Oxotetracosahexa-6,9,12,15,18,21-enoyl-CoA  (cytosol)

15. rxn07743, EC 2.3.1.16
   Acetyl-CoA + (4Z,7Z,10Z,13Z,16Z)-Docosapentaenoyl-CoA <-> CoA + (6Z,9Z,12Z,15Z,18Z)-3-Oxotetracosapenta-6,9,12,15,18-enoyl-CoA  (cytosol)

16. 7-methyl-3-oxo-6-octenoyl-CoA:acetyl-CoA C-acyltransferase, EC 2.3.1.16
   CoA + 7-Methyl-3-oxo-6-octenoyl-CoA <-> Acetyl-CoA + 5-Methylhex-4-enoyl-CoA  (cytosol)

17. 3-methylcrotonyl-CoA:acetyl-CoA C-acyltransferase, EC 2.3.1.16
   CoA + 5-Methyl-3-oxo-4-hexenoyl-CoA <-> H+ + Acetyl-CoA + Dimethylacryloyl-CoA  (cytosol)

18. acetyl-CoA C-acyltransferase, putative / 3-ketoacyl-CoA thiolase, putative, EC 2.3.1.16
   CoA + 3alpha,7alpha-Dihydroxy-5beta-24-oxocholestanoyl-CoA -> Propionyl-CoA + Chenodeoxyglycocholoyl-CoA  (cytosol)

19. 3-ketoacyl-CoA thiolase, EC 2.3.1.16
   CoA + 3-Oxostearoyl-CoA -> H+ + Acetyl-CoA + Palmitoyl-CoA  (cytosol)